One subsystem of el1_transposed_filled_constrained (YahyaFarooqi/AntiGEM), a genome-scale metabolic model of Bacillus subtilis subsp. subtilis str. 168: 24 reactions and 24 genes.
The model file names no subsystems; reactions are grouped by the subsystem or pathway that their identifiers have in BiGG, VMH, KEGG or MetaCyc, so a group may be only a fragment of its pathway.

1. 4-amino-4-deoxychorismate synthase, EC 2.6.1.85
   Chorismate + L-Glutamine → 4-amino-4-deoxychorismate + L-Glutamate  (cytosol)
   Genes: pabB [BSU00740] and pabA [BSU00750]

2. 4-aminobenzoate synthase, EC 4.1.3.38
   4-amino-4-deoxychorismate → 4-Aminobenzoate + H+ + Pyruvate  (cytosol)
   Genes: pabC [BSU00760]

3. 1-deoxy-D-xylulose 5-phosphate synthase, EC 2.2.1.7
   Glyceraldehyde 3-phosphate + H+ + Pyruvate → CO2 + 1-deoxy-D-xylulose 5-phosphate  (cytosol)
   Genes: dxs [BSU24270]

4. 1-deoxy-D-xylulose reductoisomerase, EC 1.1.1.267
   1-deoxy-D-xylulose 5-phosphate + H+ + Nicotinamide adenine dinucleotide phosphate - reduced → 2-C-methyl-D-erythritol 4-phosphate + Nicotinamide adenine dinucleotide phosphate  (cytosol)
   Genes: dxr [BSU16550]

5. 2-C-methyl-D-erythritol 4-phosphate cytidylyltransferase, EC 2.7.7.60
   2-C-methyl-D-erythritol 4-phosphate + CTP + H+ → 4-(cytidine 5'-diphospho)-2-C-methyl-D-erythritol + Diphosphate  (cytosol)
   Genes: ispD [BSU00900]

6. 4-(cytidine 5'-diphospho)-2-C-methyl-D-erythritol kinase, EC 2.7.1.148
   4-(cytidine 5'-diphospho)-2-C-methyl-D-erythritol + ATP → 2-phospho-4-(cytidine 5'-diphospho)-2-C-methyl-D-erythritol + ADP + H+  (cytosol)
   Genes: ispE [BSU00460]

7. 2-C-methyl-D-erythritol 2,4-cyclodiphosphate synthase, EC 4.6.1.12
   2-phospho-4-(cytidine 5'-diphospho)-2-C-methyl-D-erythritol → 2-C-methyl-D-erythritol 2,4-cyclodiphosphate + CMP  (cytosol)
   Genes: ispF [BSU00910]

8. 2C-methyl-D-erythritol 2,4 cyclodiphosphate dehydratase
   2-C-methyl-D-erythritol 2,4-cyclodiphosphate + Nicotinamide adenine dinucleotide - reduced → 1-hydroxy-2-methyl-2-(E)-butenyl 4-diphosphate + H2O + Nicotinamide adenine dinucleotide  (cytosol)
   Genes: ispG [BSU25070]

9. 1-hydroxy-2-methyl-2-(E)-butenyl 4-diphosphate reductase (dmpp), EC 1.17.1.2
   1-hydroxy-2-methyl-2-(E)-butenyl 4-diphosphate + H+ + Nicotinamide adenine dinucleotide - reduced → Dimethylallyl diphosphate + H2O + Nicotinamide adenine dinucleotide  (cytosol)
   Genes: ispH [BSU25160]

10. Dimethylallyltranstransferase, EC 2.5.1.1
   Dimethylallyl diphosphate + Isopentenyl diphosphate → Geranyl diphosphate + Diphosphate  (cytosol)
   Genes: ispA [BSU24280]

11. Geranyltranstransferase, EC 2.5.1.10
   Geranyl diphosphate + Isopentenyl diphosphate → Farnesyl diphosphate + Diphosphate  (cytosol)
   Genes: ispA [BSU24280]

12. 1-hydroxy-2-methyl-2-(E)-butenyl 4-diphosphate reductase (ipdp), EC 1.17.1.2
   1-hydroxy-2-methyl-2-(E)-butenyl 4-diphosphate + H+ + Nicotinamide adenine dinucleotide - reduced → H2O + Isopentenyl diphosphate + Nicotinamide adenine dinucleotide  (cytosol)
   Genes: ispH [BSU25160]

13. Dihydrofolate synthase, EC 6.3.2.12, 6.3.2.17
   ATP + Dihydropteroate + L-Glutamate → ADP + 7,8-Dihydrofolate + H+ + Phosphate  (cytosol)
   Genes: folC [BSU28080]

14. Dihydrofolate reductase, EC 1.5.1.3
   7,8-Dihydrofolate + H+ + Nicotinamide adenine dinucleotide phosphate - reduced ⇌ Nicotinamide adenine dinucleotide phosphate + 5,6,7,8-Tetrahydrofolate  (cytosol)
   Genes: dfrA [BSU21810]

15. L-aspartate oxidase, EC 1.4.3.16
   L-Aspartate + O2 → Hydrogen peroxide + H+ + Iminoaspartate  (cytosol)
   Genes: nadB [BSU27870]

16. Quinolinate synthase, EC 2.5.1.72
   Dihydroxyacetone phosphate + Iminoaspartate → 2 H2O + Phosphate + Quinolinate  (cytosol)
   Genes: nadA [BSU27850]

17. Nicotinate-nucleotide diphosphorylase (carboxylating), EC 2.4.2.19
   2 H+ + 5-Phospho-alpha-D-ribose 1-diphosphate + Quinolinate → CO2 + Nicotinate D-ribonucleotide + Diphosphate  (cytosol)
   Genes: nadC [BSU27860]

18. GTP cyclohydrolase I, EC 3.5.4.16
   GTP + H2O → 2-Amino-4-hydroxy-6-(erythro-1,2,3-trihydroxypropyl)dihydropteridine triphosphate + Formate + H+  (cytosol)
   Genes: folEA [BSU22780]

19. NAD kinase, EC 2.7.1.23
   ATP + Nicotinamide adenine dinucleotide → ADP + H+ + Nicotinamide adenine dinucleotide phosphate  (cytosol)
   Genes: ppnKA [BSU11610]

20. NAD synthase (nh3), EC 6.3.5.1, 6.3.1.5
   ATP + Deamino-NAD+ + Ammonium → AMP + H+ + Nicotinamide adenine dinucleotide + Diphosphate  (cytosol)
   Genes: nadE [BSU03130]

21. O-succinylbenzoate-CoA synthase, EC 4.2.1.113
   2-Succinyl-6-hydroxy-2,4-cyclohexadiene-1-carboxylate → H2O + O-Succinylbenzoate  (cytosol)
   Genes: menC [BSU30780]

22. O-succinylbenzoate-CoA ligase, EC 6.2.1.26
   ATP + Coenzyme A + O-Succinylbenzoate → AMP + Diphosphate + O-Succinylbenzoyl-CoA  (cytosol)
   Genes: menE [BSU30790]

23. Naphthoate synthase, EC 4.1.3.36
   O-Succinylbenzoyl-CoA → Coenzyme A + 1,4-Dihydroxy-2-naphthoate  (cytosol)
   Genes: menB [BSU30800]

24. Isochorismate synthase, EC 5.4.4.2
   Chorismate ⇌ Isochorismate  (cytosol)
   Genes: menF [BSU30830] or dhbC [BSU31990]

Genes: pabC, pabB, pabA, nadB, ispE, dfrA, folC, ispA, ispH, folEA, dxr, dxs, ispF, ppnKA, nadE, ispG, ispD, nadC, menB, nadA, menE, menC, menF, dhbC

Subsystem: Cofactor and Prosthetic Group Biosynthesis